Biosynthesis of various other secondary metabolites - Pseudomonas aeruginosa UCBPP-PA14
KEGG pathway pau00997
Organism: Pseudomonas aeruginosa UCBPP-PA14 (Prokaryotes > Bacteria > other Gammaproteobacteria > Pseudomonas)
Projected from a reference pathway through KEGG orthologs, so not all of it need apply to this organism.
Class: Metabolism > Biosynthesis of other secondary metabolites

Paerucumarin biosynthesis, tyrosine => paerucumarin (module M01068, complete in this genome)
1. L-Tyrosine => (2S)-3-(4-Hydroxyphenyl)-2-isocyanopropanoate. L-Tyrosine + D-Ribulose 5-phosphate <=> (2S)-3-(4-Hydroxyphenyl)-2-isocyanopropanoate + Hydroxyacetone + Formaldehyde + Orthophosphate + H2O (R12150, EC 4.1.99.24). Catalysed by L-tyrosine isonitrile synthase: pvcA (PA14_35430).
2. (2S)-3-(4-Hydroxyphenyl)-2-isocyanopropanoate => (2E)-3-(4-Hydroxyphenyl)-2-isocyanoprop-2-enoate. (2S)-3-(4-Hydroxyphenyl)-2-isocyanopropanoate + 2-Oxoglutarate + Oxygen <=> (2E)-3-(4-Hydroxyphenyl)-2-isocyanoprop-2-enoate + Succinate + CO2 + H2O (R12081, EC 1.14.20.9). Catalysed by L-tyrosine isonitrile desaturase/decarboxylase: pvcB (PA14_35420).
3. (2E)-3-(4-Hydroxyphenyl)-2-isocyanoprop-2-enoate <=> Paerucumarin (R12884). Catalysed by paerucumarin biosynthesis protein PvcC: pvcC (PA14_35400); paerucumarin biosynthesis protein PvcD: pvcD (PA14_35390).

Modules complete in this genome
- Paerucumarin biosynthesis, tyrosine => paerucumarin (M01068)
